One subsystem of AGORA2 Lactobacillus reuteri 100 23, a genome-scale metabolic model of Lactobacillus reuteri 100 23, version 2.01: 4 reactions and 6 genes.
Reactions are grouped by the subsystem they have in other AGORA2 strains.

1. Formyl-CoA transferase, EC 2.8.3.16
   formyl-CoA(4-) + H+ + oxalate(2-) => Formate + oxalyl-CoA  (cytoplasm)
   Genes: WP_003666617.1

2. Glycoaldehyde:CO2 ligase, EC 4.1.1.40
   CO2 + glycolaldehyde => H+ + 3-hydroxypyruvate  (cytoplasm)
   Genes: WP_003665152.1 or LREU23DRAFT_RS05340 or LREU23DRAFT_RS05380 or WP_003665162.1

3. Glycerate Kinase, EC 2.7.1.165, 2.7.1.31
   ATP + D-glycerate => D-Glycerate 2-phosphate + ADP + H+  (cytoplasm)
   Genes: LREU23DRAFT_RS07395

4. lacaldehyde reductase (S-propane-1,2-diol forming), EC 1.1.1.77
   H+ + (S)-lactaldehyde + NADH <=> (S)-propane-1,2-diol + NAD+  (cytoplasm)

Genes: WP_003666617.1, WP_003665152.1, LREU23DRAFT_RS05340, LREU23DRAFT_RS05380, WP_003665162.1, LREU23DRAFT_RS07395

Subsystem: Glyoxylate and dicarboxylate metabolism